Folate Metabolism in Escherichia coli str. K-12 substr. MG1655
Subsystem of phe_o2 (SBRG/MetPath), a genome-scale metabolic model of Escherichia coli str. K-12 substr. MG1655. It holds 9 reactions and 10 genes.

- Glycolaldehyde + H2O + Nicotinamide adenine dinucleotide -> Glycolate + 2 H+ + Nicotinamide adenine dinucleotide - reduced in the cytosol. Glycolaldehyde dehydrogenase (EC 1.2.1.21), encoded by aldA [b1415].
- 5-Formyltetrahydrofolate + H+ -> H2O + 5,10-Methenyltetrahydrofolate in the cytosol. Aminomethyltransferase (EC 2.1.2.10), encoded by fau [b2912].
- H2O + 5,10-Methenyltetrahydrofolate <-> 10-Formyltetrahydrofolate + H+ in the cytosol. Methenyltetrahydrofolate cyclohydrolase (EC 1.5.1.15, 3.5.4.9), encoded by folD [b0529].
- 10-Formyltetrahydrofolate + H2O -> Formate + H+ + 5,6,7,8-Tetrahydrofolate in the cytosol. Formyltetrahydrofolate deformylase (EC 3.5.1.10), encoded by purU [b1232].
- ATP + Formate + 5,6,7,8-Tetrahydrofolate -> 10-Formyltetrahydrofolate + ADP + Phosphate in the cytosol. Formate-tetrahydrofolate ligase (EC 6.3.4.3), no gene assigned.
- Glycine + Nicotinamide adenine dinucleotide + 5,6,7,8-Tetrahydrofolate -> CO2 + 5,10-Methylenetetrahydrofolate + Nicotinamide adenine dinucleotide - reduced + Ammonium in the cytosol. Glycine Cleavage System (EC 1.4.4.2, 1.8.1.4, 2.1.2.10), encoded by gcvH [b2904] and gcvP [b2903] and gcvT [b2905] and lpd [b0116].
- 5,10-Methylenetetrahydrofolate + Nicotinamide adenine dinucleotide phosphate <-> 5,10-Methenyltetrahydrofolate + Nicotinamide adenine dinucleotide phosphate - reduced in the cytosol. Methylenetetrahydrofolate dehydrogenase (NADP) (EC 1.5.1.5), encoded by folD [b0529].
- H2O + 5,10-Methenyltetrahydrofolate -> 5-Formyltetrahydrofolate + H+ in the cytosol. Tetrahydrofolate aminomethyltransferase (EC 2.1.2.10), encoded by glyA [b2551].
- 2 H+ + 5,10-Methylenetetrahydrofolate + Nicotinamide adenine dinucleotide - reduced -> 5-Methyltetrahydrofolate + Nicotinamide adenine dinucleotide in the cytosol. 5,10-methylenetetrahydrofolate reductase (NADH) (EC 1.5.1.20), encoded by metF [b3941].